698954.3 (emmamglass/Gardnerella_Pangenome): Pyrimidine metabolism
Organism: Gardnerella vaginalis 6420B
38 reactions and 47 genes.
The model file names no subsystems; reactions are grouped by the subsystem or pathway that their identifiers have in BiGG, VMH, KEGG or MetaCyc, so a group may be only a fragment of its pathway.
Gene identifiers with a prefix, such as gva:HMPREF0424_0916, appear to be sequence matches in KEGG and can belong to other species.

reaction | equation | compartment | EC | gene rule | PMID
ODCase | Orotidylic acid + H+ => CO2 + UMP | cytosol | 4.1.1.23 | gva:HMPREF0424_0916 or gva:HMPREF0424_0925 | -
Rxnqt-4150 | H2O + UMP => Phosphate + Uridine | cytosol | 3.1.3.5 | bana:BARAN1_0251 | -
Uridine:Phosphate Alpha-D-Ribosyltransferase | Uridine + Phosphate <=> Uracil + Ribose 1-phosphate | cytosol | 2.4.2.2, 2.4.2.3 | atm:ANT_25940 | -
deoxyuridine:orthophosphate 2-deoxy-D-ribosyltransferase | Deoxyuridine + Phosphate <=> Uracil + deoxyribose-1-phosphate | cytosol | 2.4.2.1, 2.4.2.23, 2.4.2.3 | atm:ANT_25940 | -
UMP diphosphorylase | Uracil + PRPP => PPi + H+ + UMP | cytosol | 2.4.2.9 | gvg:HMPREF0421_20089 | -
Ump Kinase | ATP + H+ + UMP <=> ADP + UDP | cytosol | 2.7.4.14, 2.7.4.22, 2.7.4.4 | celh:GXP71_06300 or gva:HMPREF0424_0807 | -
Deoxycytidine Triphosphate:Dna Deoxynucleotidyltransferase (Dna-Directed) | PPi => dCTP | cytosol | 2.7.7.7 | gva:HMPREF0424_1271 or gva:HMPREF0424_0126 or gva:HMPREF0424_0617 or gva:HMPREF0424_1114 or sti:Sthe_0940 or hho:HydHO_0530 or sphd:HY78_02190 or gva:HMPREF0424_0044 or gva:HMPREF0424_0468 or gva:HMPREF0424_0941 | -
Dctp Deaminase | H2O + H+ + dCTP <=> NH3 + dUTP | cytosol | 3.5.4.13 | gva:HMPREF0424_1348 | -
Dutp Pyrophosphatase | dUTP + H2O => dUMP + PPi + 2 H+ | cytosol | 3.6.1.19, 3.6.1.23 | gva:HMPREF0424_0340 or gva:HMPREF0424_0703 or cst:CLOST_0588 | -
5'-Nucleotidase (Dump) | H2O + dUMP => Phosphate + Deoxyuridine | cytosol | 3.1.3.5 | bana:BARAN1_0251 | -
5,10-Methylenetetrahydrofolate:dUMP C-methyltransferase | 5-10-Methylenetetrahydrofolate + dUMP => dTMP + Dihydrofolate | cytosol | 2.1.1.45 | gva:HMPREF0424_0404 | -
5'-nucleotidase (dTMP) | dTMP + H2O => Thymidine + Phosphate | cytosol | 3.1.3.35, 3.1.3.5 | bana:BARAN1_0251 | -
Thymidylate Kinase | ATP + H+ + dTMP <=> dTDP + ADP | cytosol | 2.7.4.12, 2.7.4.13, 2.7.4.9 | gva:HMPREF0424_1272 | -
ATP:dUMP phosphotransferase | ATP + H+ + dUMP <=> ADP + dUDP | cytosol | 2.7.4.4, 2.7.4.9 | gva:HMPREF0424_1272 | -
2'-Deoxyuridine 5'-diphosphate:oxidized-thioredoxin | UDP + trdrd <=> dUDP + H2O + trdox | cytosol | 1.17.4.1 | gva:HMPREF0424_0177 or kcr:Kcr_0134 or gvg:HMPREF0421_21333 | -
Thioredoxin Reductase (Nadph) | NADPH + H+ + trdox <=> NADP + trdrd | cytosol | 1.6.4.5, 1.8.1.9 | tpr:Tpau_2496 or gva:HMPREF0424_0054 or sfu:Sfum_3874 or ffa:FFWV33_10370 | -
2'-Deoxycytidine diphosphate:oxidized-thioredoxin 2'-oxidoreductase | CDP + trdrd <=> dCDP + H2O + trdox | cytosol | 1.17.4.1 | gva:HMPREF0424_0177 or kcr:Kcr_0134 or gvg:HMPREF0421_21333 | -
Cytidylate Kinase | ATP + H+ + dCMP <=> ADP + dCDP | cytosol | 2.7.4.14, 2.7.4.25 | celh:GXP71_06300 | -
Deoxythymidine Triphosphate:Dna Deoxynucleotidyltransferase (Dna-Directed) | PPi => TTP | cytosol | 2.7.7.7 | gva:HMPREF0424_1271 or gva:HMPREF0424_0126 or gva:HMPREF0424_0617 or gva:HMPREF0424_1114 or sti:Sthe_0940 or hho:HydHO_0530 or sphd:HY78_02190 or gva:HMPREF0424_0044 or gva:HMPREF0424_0468 or gva:HMPREF0424_0941 | -
ATP:pseudouridine 5'-phosphotransferase | Pseudouridine + ATP <=> Pseudouridine 5'-phosphate + ADP + H+ | cytosol | 2.7.1.83 | gva:HMPREF0424_0317 | -
Polyribonucleotide:Phosphate Uridylyltransferase | Phosphate => UDP | cytosol | 2.7.7.8 | gva:HMPREF0424_0213 | -
Polyribonucleotide:Phosphate Cytidylyltransferase | Phosphate => CDP | cytosol | 2.7.7.8 | gva:HMPREF0424_0213 | -
Cytidylate Kinase | ATP + CMP + H+ <=> ADP + CDP | cytosol | 2.7.4.14, 2.7.4.25 | celh:GXP71_06300 | -
UTP:RNA uridylyltransferase | PPi => UTP | cytosol | 2.7.7.48, 2.7.7.52, 2.7.7.6 | gva:HMPREF0424_0277 or gva:HMPREF0424_1168 or gva:HMPREF0424_0914 or gva:HMPREF0424_1169 | -
CTP aminohydrolase | H2O + CTP + H+ <=> UTP + NH3 | cytosol | 3.5.4.13 | gva:HMPREF0424_1348 | -
CTP synthase | H2O + ATP + L-Glutamine + UTP => ADP + Phosphate + L-Glutamate + CTP + 2 H+ | cytosol | 6.3.4.2 | gva:HMPREF0424_0382 | -
Utp:Ammonia Ligase (Adp-Forming) | ATP + NH3 + UTP => ADP + Phosphate + CTP + 2 H+ | cytosol | 6.3.4.2 | gva:HMPREF0424_0382 | -
Ctp:Rna Cytidylyltransferase (Dna-Directed) | PPi => CTP | cytosol | 2.7.7.48, 2.7.7.6 | gva:HMPREF0424_0277 or gva:HMPREF0424_1168 or gva:HMPREF0424_0914 or gva:HMPREF0424_1169 | -
CARBPSYN-RXN | H2CO3 + H2O + 2 ATP + L-Glutamine => 2 ADP + Phosphate + L-Glutamate + 2 H+ + Carbamoylphosphate | cytosol | 6.3.5.5 | gva:HMPREF0424_0918 or gva:HMPREF0424_0917 or haxi:HAALTHF_04080n | -
ASPCARBTRANS-RXN | L-Aspartate + Carbamoylphosphate => N-Carbamoyl-L-aspartate + Phosphate + H+ | cytosol | 2.1.3.2 | gva:HMPREF0424_0927 | -
Dihydroorotase | H+ + N-Carbamoyl-L-aspartate <=> H2O + S-Dihydroorotate | cytosol | 3.5.2.3 | gva:HMPREF0424_0926 | -
(S)-dihydroorotate:quinone oxidoreductase | S-Dihydroorotate + Chinone <=> Orotate + Quinol | cytosol | 1.3.5.2 | gva:HMPREF0424_0305 | -
OPRT | PPi + H+ + Orotidylic acid <=> PRPP + Orotate | cytosol | 2.4.2.10 | gva:HMPREF0424_0921 | -
(S)-Dihydroorotate:Nad+ Oxidoreductase | NAD + S-Dihydroorotate <=> NADH + H+ + Orotate | cytosol | 1.3.1.14, 1.3.3.2 | gva:HMPREF0424_0923 | -
P1,P4-Bis(5'-Uridyl)-Tetraphosphate Uridylohydrolase | UppppU + H2O => UTP + H+ + UMP | cytosol | 3.6.1.17 | pas:Pars_2202 | -
Cytidine-5'-Monophosphate Phosphoribohydrolase | H2O + CMP <=> Cytosine + alpha-D-Ribose 5-phosphate | cytosol | 3.2.2.10 | xpo:XPG1_2741 | -
5'-Nucleotidase (Dcmp) | dCMP + H2O => Deoxycytidine + Phosphate | cytosol | 3.1.3.-, 3.1.3.5 | bana:BARAN1_0251 | -
Cytidine-5'-Monophosphate Phosphohydrolase | H2O + CMP => Cytidine + Phosphate | cytosol | 3.1.3.5, 3.1.3.91 | bana:BARAN1_0251 | -